De Novo Triacylglycerol Biosynthesis TG(i-20:0/i-12:0/8:0) (SMP0147832, PW149501)

Organism: Mus musculus
Category: Metabolite Pathway / Metabolic
Propagated by homology from PW041275

Description:
A triglyceride (TG, triacylglycerol, TAG, or triacylglyceride) is an ester derived from glycerol and three fatty acids. Triglycerides are the main constituents of body fat in humans and other animals, as well as vegetable fat. They are also present in the blood to enable the bidirectional transference of adipose fat and blood glucose from the liver, and are a major component of human skin oils. (Wikipedia) De novo biosynthesis of triglycerides is also known as the phosphatidic acid pathway, and it is mainly associated with the liver and adipose tissue. All membrane-localized enzymes are coloured dark green in the image. First, dihydroxyacetone phosphate (or glycerone phosphate) from glycolysis is used by the cytosolic enzyme glycerol-3-phosphate dehydrogenase [NAD(+)] to synthesize sn-glycerol 3-phosphate. Second, the mitochondrial outer membrane enzyme glycerol-3-phosphate acyltransferase esterifies an acyl-group to the sn-1 position of sn-glycerol 3-phosphate to form 1-acyl-sn-glycerol 3-phosphate (lysophosphatidic acid or LPA). The next three steps are localized to the endoplasmic reticulum membrane. The enzyme 1-acyl-sn-glycerol-3-phosphate acyltransferase converts LPA into phosphatidic acid (1,2-diacyl-sn-glycerol 3-phosphate) by esterifying an acyl-group to the sn-2 position of the glycerol backbone. Next, magnesium-dependent phosphatidate phosphatase catalyzes the conversion of phosphatidic acid into diacylglycerol. Last, the enzyme diacylglycerol O-acyltransferase synthesizes triacylglycerol from diacylglycerol and a fatty acyl-CoA.

Reactions among these elements:
1. Dihydroxyacetone phosphate + NADH => Glycerol 3-phosphate + NAD; catalyst: Glycerol-3-phosphate dehydrogenase [NAD(+)], cytoplasmic (Gpd1)
2. Isoeicosanoyl-CoA + Glycerol 3-phosphate => Coenzyme A + LysoPA(i-20:0/0:0); catalyst: Glycerol-3-phosphate acyltransferase (Gpam)
3. LysoPA(i-20:0/0:0) + Isododecanoyl-CoA => Coenzyme A + PA(i-20:0/i-12:0); catalyst: 1-Acyl-sn-glycerol-3-phosphate acyltransferase (Agpat2)
4. PA(i-20:0/i-12:0) + Water => DG(i-20:0/i-12:0/0:0) + Phosphate; catalyst: Phosphatidate phosphatase (Lpin1)
5. DG(i-20:0/i-12:0/0:0) + Octanoyl-CoA => TG(i-20:0/i-12:0/8:0) + Coenzyme A; catalyst: Diacylglycerol O-acyltransferase

Proteins:
Glycerol-3-phosphate dehydrogenase [NAD(+)], cytoplasmic (Gpd1, P13707)

Metabolites:
Coenzyme A; DG(i-20:0/i-12:0/0:0); Dihydroxyacetone phosphate; Glycerol 3-phosphate; Hydrogen Ion; Isododecanoyl-CoA; Isoeicosanoyl-CoA; LysoPA(i-20:0/0:0); NAD; NADH; Octanoyl-CoA; PA(i-20:0/i-12:0); Phosphate; TG(i-20:0/i-12:0/8:0); Water

References:
PMID 3027100, PMID 3755721, PMID 3015943, PMID 1721057, PMID 16682971, PMID 16141072, PMID 9299423, PMID 14656967, PMID 15367102, PMID 11792863, PMID 11138012, PMID 9789033